Roseobacter-litoralis-strain-B14-M9 (27410/27410-2020-group-project-group11_-roseobacter): Respiratory chain
Organism: Roseobacter litoralis
4 reactions and 3 genes.
The model file names no subsystems; reactions are grouped by the subsystem or pathway that their identifiers have in BiGG, VMH, KEGG or MetaCyc, so a group may be only a fragment of its pathway.

reaction | equation | compartment | EC | gene rule | PMID
BC10 new | 2 H+ [cytosol] + 2 Ferricytochrome c-553 [cytosol] + Menaquinol 6 [cytosol] → 4 H+ [extracellular space] + Menaquinone 6 [cytosol] + 2 Ferrocytochrome c-553 [cytosol] | several | - | WP_187429376.1 | -
CYOO HP | 5.98 H+ [cytosol] + O2 [cytosol] + 4 Ferrocytochrome c-553 [cytosol] → 1.99 H2O [cytosol] + 0.005 Superoxide anion [cytosol] + 2 H+ [extracellular space] + 4 Ferricytochrome c-553 [cytosol] | several | - | WP_187429376.1 | -
LDH D1 | D-Lactate + Menaquinone 6 → Pyruvate + Menaquinol 6 | cytosol | - | WP_187429178.1 | -
NDH 1 | 3 H+ [cytosol] + NADPH [cytosol] + Menaquinone 6 [cytosol] → NADP+ [cytosol] + 2 H+ [extracellular space] + Menaquinol 6 [cytosol] | several | - | WP_187428658.1 | -

Genes: WP_187429376.1, WP_187429178.1, WP_187428658.1